A KEGG organism pathway
Organism: Staphylococcus aureus 08BA02176 (LA-MRSA) (Prokaryotes > Bacteria > Bacilli > Staphylococcus)
Genes are placed on KEGG's reference pathway by orthology. The organism may not use every step.

Reaction sequence 1
1) beta-D-Glucose 6-phosphate => D-Glucono-1,5-lactone 6-phosphate. beta-D-Glucose 6-phosphate + NADP+ <=> D-Glucono-1,5-lactone 6-phosphate + NADPH + H+ (R02736, EC 1.1.1.363, 1.1.1.49). Catalysed by glucose-6-phosphate 1-dehydrogenase: zwf (C248_1546). Alternatively: beta-D-Glucose 6-phosphate + NAD+ <=> D-Glucono-1,5-lactone 6-phosphate + NADH + H+ (R10907, EC 1.1.1.363). Catalysed by glucose-6-phosphate 1-dehydrogenase: zwf.
2) D-Glucono-1,5-lactone 6-phosphate => 6-Phospho-D-gluconate. D-Glucono-1,5-lactone 6-phosphate + H2O <=> 6-Phospho-D-gluconate (R02035, EC 3.1.1.31). Catalysed by 6-phosphogluconolactonase: C248_2000.
3) 6-Phospho-D-gluconate => D-Ribulose 5-phosphate. 6-Phospho-D-gluconate + NADP+ <=> D-Ribulose 5-phosphate + CO2 + NADPH + H+ (R01528, EC 1.1.1.44). Catalysed by 6-phosphogluconate dehydrogenase: gnd (C248_1552). Alternatively: 6-Phospho-D-gluconate + NAD+ <=> D-Ribulose 5-phosphate + CO2 + NADH + H+ (R10221, EC 1.1.1.343). Catalysed by 6-phosphogluconate dehydrogenase: gnd.
4) D-Ribulose 5-phosphate <=> D-Xylulose 5-phosphate (R01529, EC 5.1.3.1). Catalysed by ribulose-phosphate 3-epimerase: C248_1252.
5) From the product of step 3: D-Ribulose 5-phosphate <=> D-Ribose 5-phosphate. D-Ribose 5-phosphate <=> D-Ribulose 5-phosphate (R01056, EC 5.3.1.6). Catalysed by ribose 5-phosphate isomerase A: C248_2378.
6) D-Ribose 5-phosphate + D-Xylulose 5-phosphate <=> Sedoheptulose 7-phosphate + D-Glyceraldehyde 3-phosphate. Sedoheptulose 7-phosphate + D-Glyceraldehyde 3-phosphate <=> D-Ribose 5-phosphate + D-Xylulose 5-phosphate (R01641, EC 2.2.1.1). Catalysed by transketolase: C248_1378.
7) Sedoheptulose 7-phosphate + D-Glyceraldehyde 3-phosphate <=> D-Erythrose 4-phosphate + D-Fructose 6-phosphate (R08575, EC 2.2.1.2). Catalysed by transaldolase: C248_1828.
8) D-Erythrose 4-phosphate + D-Xylulose 5-phosphate <=> D-Fructose 6-phosphate + D-Glyceraldehyde 3-phosphate. D-Fructose 6-phosphate + D-Glyceraldehyde 3-phosphate <=> D-Erythrose 4-phosphate + D-Xylulose 5-phosphate (R01067, EC 2.2.1.1). Catalysed by transketolase: C248_1378.
9) D-Fructose 6-phosphate <=> alpha-D-Glucose 6-phosphate. alpha-D-Glucose 6-phosphate <=> D-Fructose 6-phosphate (R13199, EC 5.3.1.9). Catalysed by glucose-6-phosphate isomerase: C248_0963.
10) alpha-D-Glucose 6-phosphate <=> beta-D-Glucose 6-phosphate (R02739, EC 5.3.1.9). Catalysed by glucose-6-phosphate isomerase: C248_0963.

Reaction sequence 2
1) D-Ribulose 5-phosphate + Formaldehyde <=> D-arabino-Hex-3-ulose 6-phosphate (R05338, EC 4.1.2.43). Catalysed by 3-hexulose-6-phosphate synthase: C248_0645.
2) D-arabino-Hex-3-ulose 6-phosphate <=> D-Fructose 6-phosphate (R05339, EC 5.3.1.27). Catalysed by 6-phospho-3-hexuloisomerase: C248_0646.
3) D-Fructose 6-phosphate => D-Fructose 1,6-bisphosphate. ATP + D-Fructose 6-phosphate <=> ADP + D-Fructose 1,6-bisphosphate (R00756, EC 2.7.1.11). Catalysed by 6-phosphofructokinase 1: pfkA (C248_1740).
4) D-Fructose 1,6-bisphosphate <=> D-Glyceraldehyde 3-phosphate. D-Fructose 1,6-bisphosphate <=> Glycerone phosphate + D-Glyceraldehyde 3-phosphate (R01068, EC 4.1.2.13). Catalysed by fructose-bisphosphate aldolase, class I: fda (C248_2665); fructose-bisphosphate aldolase, class II: C248_2139.

Further reactions
D-Ribose 5-phosphate <=> 5-Phospho-alpha-D-ribose 1-diphosphate. ATP + D-Ribose 5-phosphate <=> AMP + 5-Phospho-alpha-D-ribose 1-diphosphate (R01049, EC 2.7.6.1). Catalysed by ribose-phosphate pyrophosphokinase: prs (C248_0555).
D-Fructose 1,6-bisphosphate => D-Fructose 6-phosphate. D-Fructose 1,6-bisphosphate + H2O <=> D-Fructose 6-phosphate + Orthophosphate (R00762, EC 3.1.3.11). Catalysed by fructose-1,6-bisphosphatase III: fbp (C248_2573).
alpha-D-Glucose 6-phosphate <=> beta-D-Fructose 6-phosphate (R02740, EC 5.3.1.9). Catalysed by glucose-6-phosphate isomerase: C248_0963.
D-Gluconic acid => 6-Phospho-D-gluconate. ATP + D-Gluconic acid <=> ADP + 6-Phospho-D-gluconate (R01737, EC 2.7.1.12). Catalysed by gluconokinase: gntK (C248_2558).
D-Ribose <=> D-Ribose 5-phosphate. ATP + D-Ribose <=> ADP + D-Ribose 5-phosphate (R01051, EC 2.7.1.15). Catalysed by ribokinase: C248_0258.
alpha-D-Ribose 1-phosphate <=> D-Ribose 5-phosphate (R01057, EC 5.4.2.2, 5.4.2.7). Catalysed by phosphoglucomutase: C248_2548; phosphopentomutase: deoB (C248_0128).
2-Deoxy-D-ribose 1-phosphate <=> 2-Deoxy-D-ribose 5-phosphate (R02749, EC 5.4.2.7). Catalysed by phosphopentomutase: deoB.
2-Deoxy-D-ribose 5-phosphate <=> D-Glyceraldehyde 3-phosphate. 2-Deoxy-D-ribose 5-phosphate <=> D-Glyceraldehyde 3-phosphate + Acetaldehyde (R01066, EC 4.1.2.4). Catalysed by deoxyribose-phosphate aldolase: deoC1 (C248_0127), deoC2 (C248_2153).
Deoxyribose <=> 2-Deoxy-D-ribose 5-phosphate. 2-Deoxy-D-ribose 5-phosphate + ADP <=> Deoxyribose + ATP (R02750, EC 2.7.1.15). Catalysed by ribokinase: C248_0258.

This pathway is Pentose phosphate pathway - Staphylococcus aureus 08BA02176 (LA-MRSA).
KEGG pathway saub00030
Class: Metabolism > Carbohydrate metabolism

Modules complete in this genome
Formaldehyde assimilation, ribulose monophosphate pathway (M00345)
Pentose phosphate pathway (Pentose phosphate cycle) (M00004)
PRPP biosynthesis, ribose-5P => PRPP (M00005)
Pentose phosphate pathway, oxidative phase, glucose-6P => ribulose-5P (M00006)
Pentose phosphate pathway, non-oxidative phase, fructose-6P => ribose-5P (M00007)
Pentose phosphate pathway, archaea, fructose-6P => ribose-5P (M00580)
